Cardiolipin Biosynthesis CL(18:2(9Z,12Z)/14:0/18:2(9Z,12Z)/20:4(5Z,8Z,11Z,14Z)) (SMP0216705)

Organism: Homo sapiens
Category: Metabolite Pathway / Metabolic

Summary:
Cardiolipin (CL) is an important component of the inner mitochondrial membrane where it constitutes about 20% of the total lipid composition. It is essential for the optimal function of numerous enzymes that are involved in mitochondrial energy metabolism (Wikipedia). Cardiolipin biosynthesis occurs mainly in the mitochondria, but there also exists an alternative synthesis route for CDP-diacylglycerol that takes place in the endoplasmic reticulum. This second route may supplement this pathway. All membrane-localized enzymes are coloured dark green in the image. First, dihydroxyacetone phosphate (or glycerone phosphate) from glycolysis is used by the cytosolic enzyme glycerol-3-phosphate dehydrogenase [NAD(+)] to synthesize sn-glycerol 3-phosphate. Second, the mitochondrial outer membrane enzyme glycerol-3-phosphate acyltransferase esterifies an acyl-group to the sn-1 position of sn-glycerol 3-phosphate to form 1-acyl-sn-glycerol 3-phosphate (lysophosphatidic acid or LPA). Third, the enzyme 1-acyl-sn-glycerol-3-phosphate acyltransferase converts LPA into phosphatidic acid (PA or 1,2-diacyl-sn-glycerol 3-phosphate) by esterifying an acyl-group to the sn-2 position of the glycerol backbone. PA is then transferred to the inner mitochondrial membrane to continue cardiolipin synthesis. Fourth, magnesium-dependent phosphatidate cytidylyltransferase catalyzes the conversion of PA into CDP-diacylglycerol. Fifth, CDP-diacylglycerol--glycerol-3-phosphate 3-phosphatidyltransferase synthesizes phosphatidylglycerophosphate (PGP). Sixth, phosphatidylglycerophosphatase and protein-tyrosine phosphatase dephosphorylates PGP to form phosphatidylglycerol (PG). Last, cardiolipin synthase catalyzes the synthesis of cardiolipin by transferring a phosphatidyl group from a second CDP-diacylglycerol to PG. It requires a divalent metal cation cofactor.

References:
PMID 16678169, PMID 21173190, PMID 22409430, PMID 16460752, PMID 24549054, PMID 7772607, PMID 14702039, PMID 17974005